AGORA2 Enterococcus faecalis WH571: Pentose phosphate pathway
Organism: Enterococcus faecalis WH571
23 reactions and 19 genes.

1. Deoxyribokinase, EC 2.7.1.15
   ATP + 2-deoxy-D-ribose → 2-deoxy-D-ribose 5-phosphate(2-) + ADP + H+  (cytosol)
   Genes: UE1_RS04360

2. 2-Deoxy-D-ribose-5-phosphate acetaldehyde-lyase, EC 4.1.2.4
   2-deoxy-D-ribose 5-phosphate(2-) ⇌ Acetaldehyde + Glyceraldehyde 3-phosphate  (cytosol)
   Genes: UE1_RS07290

3. Transketolase, EC 2.2.1.1
   alpha-D-Ribose 5-phosphate + D-xylulose 5-phosphate(2-) ⇌ Glyceraldehyde 3-phosphate + Sedoheptulose 7-phosphate  (cytosol)
   Genes: 1158631.3.1526_42.peg

4. Transketolase, EC 2.2.1.1
   D-Erythrose 4-phosphate + D-xylulose 5-phosphate(2-) ⇌ D-Fructose 6-phosphate + Glyceraldehyde 3-phosphate  (cytosol)
   Genes: 1158631.3.1526_42.peg

5. ATPSedoheptulose 7-phosphate 1-phosphotransferase, EC 2.7.1.11
   ATP + Sedoheptulose 7-phosphate → ADP + H+ + Sedoheptulose 1,7-bisphosphate  (cytosol)
   Genes: UE1_RS11265

6. Sedoheptulose 1,7-bisphosphate D-glyceraldehyde-3-phosphate-lyase, EC 4.1.2.13
   Sedoheptulose 1,7-bisphosphate ⇌ Dihydroxyacetone phosphate + D-Erythrose 4-phosphate  (cytosol)
   Genes: UE1_RS11960

7. 2-Deoxy-D-Ribose 1-Phosphate 1, 5-Phosphomutase Ec:5.4.2.7
   2-Deoxy-D-ribose 1-phosphate ⇌ 2-deoxy-D-ribose 5-phosphate(2-)  (cytosol)
   Genes: UE1_RS07330

8. beta-D-Glucose-6-phosphateNADP+ 1-oxoreductase, EC 1.1.1.49
   beta-D-glucose 6-phosphate + NADP+ ⇌ 6-phospho-D-glucono-1,5-lactone + H+ + NADPH  (cytosol)
   Genes: 1158631.3.932_46.peg

9. 6-Phosphogluconolactonase, EC 3.1.1.31
   6-phospho-D-glucono-1,5-lactone + H2O → 6-Phospho-D-gluconate + H+  (cytosol)
   Genes: 1158631.3.1847_32.peg

10. 6-phosphogluconate dehydratase, EC 4.2.1.12
   6-Phospho-D-gluconate → 2-Dehydro-3-deoxy-D-gluconate 6-phosphate + H2O  (cytosol)

11. 2-dehydro-3-deoxy-phosphogluconate aldolase, EC 4.1.2.14
   2-Dehydro-3-deoxy-D-gluconate 6-phosphate → Glyceraldehyde 3-phosphate + Pyruvate  (cytosol)

12. Phosphogluconate Dehydrogenase, EC 1.1.1.351, 1.1.1.44
   6-Phospho-D-gluconate + NADP+ → CO2 + NADPH + D-ribulose 5-phosphate(2-)  (cytosol)
   Genes: 1158631.3.3010_18.peg or 1158631.3.976_18.peg

13. Ribulose 5-Phosphate 3-Epimerase, EC 5.1.3.1
   D-ribulose 5-phosphate(2-) ⇌ D-xylulose 5-phosphate(2-)  (cytosol)
   Genes: UE1_RS13820 or UE1_RS05115

14. Ribose-5-Phosphate Isomerase, EC 5.3.1.6
   alpha-D-Ribose 5-phosphate ⇌ D-ribulose 5-phosphate(2-)  (cytosol)
   Genes: 1158631.3.220_39.peg

15. glucose 6-phosphate dehydrogenase
   D-Glucose 6-phosphate + NADP+ → 6-phospho-D-glucono-1,5-lactone + H+ + NADPH  (cytosol)
   Genes: 1158631.3.932_46.peg

16. Glucose dehydrogenase (ubiquinone-8 as acceptor)
   D-glucose [extracellular space] + H2O [extracellular space] + Ubiquinone-8 [cytosol] → D-gluconate [extracellular space] + H+ [extracellular space] + Ubiquinol-8 [cytosol]

17. gluconokinase, EC 2.7.1.12
   ATP + D-gluconate → 6-Phospho-D-gluconate + ADP + H+  (cytosol)
   Genes: UE1_RS05615

18. beta-D-Glucose:NAD+ 1-oxoreductase, EC 1.1.1.47
   beta D-glucose + NAD+ ⇌ Gluconolactone + H+ + NADH  (cytosol)
   Genes: 1158631.3.127_16.peg or 1158631.3.2132_16.peg

19. beta-D-Glucose:NADP+ 1-oxoreductase, EC 1.1.1.47
   beta D-glucose + NADP+ ⇌ Gluconolactone + H+ + NADPH  (cytosol)
   Genes: 1158631.3.127_16.peg or 1158631.3.2132_16.peg

20. Phosphopentomutase, EC 5.4.2.-, 5.4.2.2, 5.4.2.7
   alpha-D-Ribose 1-phosphate ⇌ alpha-D-Ribose 5-phosphate  (cytosol)
   Genes: UE1_RS07330

21. Phosphoribosylpyrophosphate Synthetase, EC 2.7.6.1
   ATP + alpha-D-Ribose 5-phosphate ⇌ AMP + H+ + 5-Phospho-alpha-D-ribose 1-diphosphate  (cytosol)
   Genes: UE1_RS05305 or UE1_RS16450

22. Ribokinase, EC 2.7.1.15
   ATP + D-ribose → ADP + H+ + alpha-D-Ribose 5-phosphate  (cytosol)
   Genes: UE1_RS04360

23. Xylulokinase, EC 2.7.1.17
   ATP + D-xylulose → ADP + H+ + D-xylulose 5-phosphate(2-)  (cytosol)
   Genes: UE1_RS09160

Genes: UE1_RS04360, UE1_RS07290, UE1_RS11960, 1158631.3.932_46.peg, 1158631.3.3010_18.peg, 1158631.3.976_18.peg, UE1_RS05615, 1158631.3.127_16.peg, 1158631.3.2132_16.peg, UE1_RS11265, 1158631.3.1847_32.peg, UE1_RS07330, UE1_RS05305, UE1_RS16450, UE1_RS13820, UE1_RS05115, 1158631.3.220_39.peg, 1158631.3.1526_42.peg, UE1_RS09160